A KEGG organism pathway
Organism: Stenotrophomonas sp. 169 (Prokaryotes > Bacteria > other Gammaproteobacteria > Stenotrophomonas)
The steps and any description are KEGG's general ones. This genome's genes are matched to them by orthology.
Only part of this genome's gene assignments is listed here.

Interactions and regulation (reference wiring, genes placed by orthology)
- Key: -> activation, -| inhibition, => induced expression, =| repressed expression, --- binding, -+- dissociation, ..> indirect effect, -/- lost interaction, ... state change.
- D-Mannose is linked to ICJ04_04635 [manXa] (relation type not given)
- ICJ04_04635 [manXa] is linked to D-Mannose 6-phosphate (relation type not given)

Genes
- ICJ04_04635: PTS fructose IIA subunit family protein [K02793; EC 2.7.1.191]
- ptsP (ICJ04_04625): phosphoenolpyruvate--protein phosphotransferase [K08483; EC 2.7.3.9]

Name of this pathway: Phosphotransferase system (PTS) - Stenotrophomonas sp. 169
KEGG pathway steq02060
Class: Environmental Information Processing > Membrane transport

The phosphoenolpyruvate (PEP)-dependent phosphotransferase system (PTS) is a major mechanism used by bacteria for uptake of carbohydrates, particularly hexoses, hexitols, and disaccharides, where the source of energy is from PEP. The PTS consists of two general components, enzyme I (EI) and histidine phosphocarrier protein (HPr), and of membrane-bound sugar specific permeases (enzymes II). Each enzyme II (EII) complex consists of one or two hydrophobic integral membrane domains (domains C and D) and two hydrophilic domains (domains A and B). EII complexes may exist as distinct proteins or as a single multidomain protein. The PTS catalyzes the uptake of carbohydrates and their conversion into their respective phosphoesters during transport. There are four successive phosphoryl transfers in the PTS. Initial autophosphorylation of EI, using PEP as a substrate, is followed by transfer of the phosphoryl group from EI to HPr. EIIA catalyzes the self-phosphoryl transfer from HPr after which the phosphoryl group is transferred to histidine or cysteine residues of EIIB. The sugar is transported through the membrane-bound EIIC and is phosphorylated by the appropriate sugar-specific EIIB.
